One subsystem of AGORA2 Citrobacter freundii GTC 09479, a genome-scale metabolic model of Citrobacter freundii GTC 09479, version 2.01: 24 reactions and 18 genes.

1. oxidoreductase, EC 1.14.13.-
   2-Octaprenyl-3-methyl-6-methoxy-1,4-benzoquinone + Nicotinamide adenine dinucleotide phosphate - reduced + O2 => Water + Nicotinamide adenine dinucleotide phosphate + 2-Octaprenyl-3-methyl-5-hydroxy-6-methoxy-1,4-benzoquinone  (cytosol)
   Genes: 1288347.3.3993_16.peg

2. 3-demethylubiquinone-9 3-o-methyltransferase, EC 2.1.1.64
   S-Adenosyl-L-methionine + 2-Octaprenyl-3-methyl-5-hydroxy-6-methoxy-1,4-benzoquinone <=> S-Adenosyl-L-homocysteine + Ubiquinone-8  (cytosol)
   Genes: 1288347.3.2010_11.peg or 1288347.3.2010_11.peg or 1288347.3.4344_11.peg or 1288347.3.4344_11.peg

3. S-adenosylmethione:2-demthylmenaquinone methyltransferase (menaquinone 8)
   2-Demethylmenaquinone 8 + S-Adenosyl-L-methionine <=> S-Adenosyl-L-homocysteine + proton + Menaquinone 8  (cytosol)
   Genes: 1288347.3.1397.peg

4. S-adenosylmethione:2-demthylmenaquinole methyltransferase (menaquinone 8), EC 2.1.1.163
   2-Demethylmenaquinol 8 + S-Adenosyl-L-methionine => S-Adenosyl-L-homocysteine + proton + Menaquinol 8  (cytosol)

5. Chorismate pyruvate lyase, EC 4.1.3.40
   chorismate => 4-hydroxybenzoate + Pyruvate  (cytosol)
   Genes: 1288347.3.1463_1.peg

6. Hydroxybenzoate octaprenyltransferase, EC 2.5.1.39
   4-hydroxybenzoate + all-trans-Octaprenyl diphosphate => 3-Octaprenyl-4-hydroxybenzoate + Diphosphate  (cytosol)
   Genes: 1288347.3.1464_4.peg

7. Octaprenyl-hydroxybenzoate decarboxylase, EC 4.1.1.-
   3-Octaprenyl-4-hydroxybenzoate + proton => 2-Octaprenylphenol + Carbon dioxide  (cytosol)
   Genes: 1288347.3.1405_6.peg

8. R04987, EC 1.14.13.-
   2-Octaprenylphenol + proton + Nicotinamide adenine dinucleotide phosphate - reduced + O2 => 2-Octaprenyl-6-hydroxyphenol + Water + Nicotinamide adenine dinucleotide phosphate  (cytosol)
   Genes: 1288347.3.3142.peg

9. 2-octaprenyl-6-hydroxyphenol methylase, EC 2.1.1.222, 2.1.1.64
   2-Octaprenyl-6-hydroxyphenol + S-Adenosyl-L-methionine => 2-Octaprenyl-6-methoxyphenol + S-Adenosyl-L-homocysteine + proton  (cytosol)
   Genes: 1288347.3.2010_11.peg or 1288347.3.2010_11.peg or 1288347.3.4344_11.peg or 1288347.3.4344_11.peg

10. 2-octaprenyl-6-methoxyphenol hydroxylase, EC 1.14.13.-
   2-Octaprenyl-6-methoxyphenol + O2 => 2-Octaprenyl-6-methoxy-1,4-benzoquinone + Water  (cytosol)
   Genes: 1288347.3.3141.peg

11. 2-octaprenyl-6-methoxyphenol hydroxylase (anaerobic), EC 1.14.13.-
   2-Octaprenyl-6-methoxyphenol + 2 ATP + 3 Water + Nicotinamide adenine dinucleotide => 2-Octaprenyl-6-methoxy-1,4-benzoquinol + 2 ADP + 3 proton + Nicotinamide adenine dinucleotide - reduced + 2 hydrogenphosphate  (cytosol)

12. 2-Octaprenyl-6-methoxy-benzoquinol methylase, EC 2.1.1.201
   2-Octaprenyl-6-methoxy-1,4-benzoquinol + S-Adenosyl-L-methionine => 2-Octaprenyl-3-methyl-6-methoxy- 1,4-benzoquinol + S-Adenosyl-L-homocysteine + proton  (cytosol)

13. 2-Octaprenyl-3-methyl-6-methoxy-1,4-benzoquinol hydroxylase (anaerobic), EC 1.14.13.-
   2-Octaprenyl-3-methyl-6-methoxy- 1,4-benzoquinol + 2 ATP + 3 Water + Nicotinamide adenine dinucleotide => 2-Octaprenyl-3-methyl-5-hydroxy-6-methoxy-1,4-benzoquinol + 2 ADP + 3 proton + Nicotinamide adenine dinucleotide - reduced + 2 hydrogenphosphate  (cytosol)

14. 3-Dimethylubiquinonol 3-methyltransferase, EC 2.1.1.64
   2-Octaprenyl-3-methyl-5-hydroxy-6-methoxy-1,4-benzoquinol + S-Adenosyl-L-methionine => S-Adenosyl-L-homocysteine + proton + Ubiquinol-8  (cytosol)

15. 2-Octaprenylphenol hydroxylase (anaerobic)
   2-Octaprenylphenol + 2 ATP + 3 Water + Nicotinamide adenine dinucleotide => 2-Octaprenyl-6-hydroxyphenol + 2 ADP + 3 proton + Nicotinamide adenine dinucleotide - reduced + 2 hydrogenphosphate  (cytosol)

16. isochorismate synthase, EC 5.4.99.6
   chorismate <=> Isochorismate  (cytosol)
   Genes: 1288347.3.1984.peg

17. 2-succinyl-5-enolpyruvyl-6-hydroxy-3-cyclohexene-1-carboxylic-acid synthase, EC 2.2.1.9
   2-Oxoglutarate + proton + Isochorismate => 2-Succinyl-5-enolpyruvyl-6-hydroxy-3-cyclohexene-1-carboxylate + Carbon dioxide  (cytosol)
   Genes: 1288347.3.1985.peg

18. 2-succinyl-6-hydroxy-2,4-cyclohexadiene-1-carboxylate synthase, EC 4.2.99.20
   2-Succinyl-5-enolpyruvyl-6-hydroxy-3-cyclohexene-1-carboxylate => 2-Succinyl-6-hydroxy-2,4-cyclohexadiene-1-carboxylate + Pyruvate  (cytosol)
   Genes: 1288347.3.1986.peg

19. O-succinylbenzoate-CoA synthase, EC 4.2.1.-
   2-Succinyl-6-hydroxy-2,4-cyclohexadiene-1-carboxylate => Water + o-Succinylbenzoate  (cytosol)
   Genes: 1288347.3.1988.peg

20. o-succinylbenzoate-CoA ligase, EC 6.2.1.26
   ATP + Coenzyme A + o-Succinylbenzoate => AMP + Diphosphate + O-Succinylbenzoyl-CoA  (cytosol)
   Genes: 1288347.3.1989.peg

21. 1,4-dihydroxy-2-naphthoyl-CoA synthase
   proton + O-Succinylbenzoyl-CoA => 1,4-Dihydroxy-2-naphthoyl-CoA + Water  (cytosol)
   Genes: H262_RS12920

22. 1,4-dihydroxy-2-naphthoyl-CoA hydrolase
   1,4-Dihydroxy-2-naphthoyl-CoA + Water => Coenzyme A + 1,4-Dihydroxy-2-naphthoate + proton  (cytosol)
   Genes: 1288347.3.75.peg

23. 1,4-dihydroxy-2-naphthoate octaprenyltransferase
   1,4-Dihydroxy-2-naphthoate + all-trans-Octaprenyl diphosphate => 2-Demethylmenaquinone 8 + Carbon dioxide + proton + Diphosphate  (cytosol)
   Genes: 1288347.3.4440.peg

24. naphthoate synthase, EC 4.1.3.36
   O-Succinylbenzoyl-CoA => Coenzyme A + 1,4-Dihydroxy-2-naphthoate  (cytosol)
   Genes: 1288347.3.1987.peg

Subsystem: Ubiquinone and other terpenoid-quinone biosynthesis